Cardiolipin Biosynthesis CL(22:5(4Z,7Z,10Z,13Z,16Z)/18:4(6Z,9Z,12Z,15Z)/16:0/20:2(11Z,14Z)) (SMP0244655)

Organism: Homo sapiens
Category: Metabolite Pathway / Metabolic

Summary
Cardiolipin (CL) is an important component of the inner mitochondrial membrane where it constitutes about 20% of the total lipid composition. It is essential for the optimal function of numerous enzymes that are involved in mitochondrial energy metabolism (Wikipedia). Cardiolipin biosynthesis occurs mainly in the mitochondria, but there also exists an alternative synthesis route for CDP-diacylglycerol that takes place in the endoplasmic reticulum. This second route may supplement this pathway. All membrane-localized enzymes are coloured dark green in the image. First, dihydroxyacetone phosphate (or glycerone phosphate) from glycolysis is used by the cytosolic enzyme glycerol-3-phosphate dehydrogenase [NAD(+)] to synthesize sn-glycerol 3-phosphate. Second, the mitochondrial outer membrane enzyme glycerol-3-phosphate acyltransferase esterifies an acyl-group to the sn-1 position of sn-glycerol 3-phosphate to form 1-acyl-sn-glycerol 3-phosphate (lysophosphatidic acid or LPA). Third, the enzyme 1-acyl-sn-glycerol-3-phosphate acyltransferase converts LPA into phosphatidic acid (PA or 1,2-diacyl-sn-glycerol 3-phosphate) by esterifying an acyl-group to the sn-2 position of the glycerol backbone. PA is then transferred to the inner mitochondrial membrane to continue cardiolipin synthesis. Fourth, magnesium-dependent phosphatidate cytidylyltransferase catalyzes the conversion of PA into CDP-diacylglycerol. Fifth, CDP-diacylglycerol--glycerol-3-phosphate 3-phosphatidyltransferase synthesizes phosphatidylglycerophosphate (PGP). Sixth, phosphatidylglycerophosphatase and protein-tyrosine phosphatase dephosphorylates PGP to form phosphatidylglycerol (PG). Last, cardiolipin synthase catalyzes the synthesis of cardiolipin by transferring a phosphatidyl group from a second CDP-diacylglycerol to PG. It requires a divalent metal cation cofactor.

Proteins
Glycerol-3-phosphate dehydrogenase [NAD(+)], cytoplasmic (GPD1, P21695); 1-Acyl-sn-glycerol-3-phosphate acyltransferase epsilon (AGPAT5, Q9NUQ2); Phosphatidate cytidylyltransferase 2 (CDS2, O95674); CDP-diacylglycerol--glycerol-3-phosphate 3-phosphatidyltransferase, mitochondrial (PGS1, Q32NB8); Phosphatidylglycerophosphatase and protein-tyrosine phosphatase 1 (PTPMT1, Q8WUK0); Cardiolipin synthase (CRLS1, Q9UJA2); Glycerol-3-phosphate acyltransferase

Genes in the diagram
GPAM

Metabolites
Coenzyme A; Cytidine monophosphate; Cytidine triphosphate; Dihydroxyacetone phosphate; Glycerol 3-phosphate; Hydrogen Ion; LysoPA(22:5(4Z,7Z,10Z,13Z,16Z)/0:0); NAD; NADH; Osbondoyl-CoA; PA(22:5(4Z,7Z,10Z,13Z,16Z)/18:4(6Z,9Z,12Z,15Z)); PG(16:0/16:0); Phosphate; Pyrophosphate; Stearidonoyl-CoA; Water

Reactions among these elements
1. Dihydroxyacetone phosphate + NADH => Glycerol 3-phosphate + NAD; enzyme: Glycerol-3-phosphate dehydrogenase [NAD(+)], cytoplasmic (GPD1)
2. Osbondoyl-CoA + Glycerol 3-phosphate => Coenzyme A + LysoPA(22:5(4Z,7Z,10Z,13Z,16Z)/0:0); enzyme: Glycerol-3-phosphate acyltransferase (GPAM)

References
PMID 16678169, PMID 21173190, PMID 22409430, PMID 16460752, PMID 24549054, PMID 7772607, PMID 14702039, PMID 17974005